1111069.0 (lanl/friendlyNets): molybdenum cofactor biosynthesis
Organism: Thermus sp. CCB_US3_UF1
7 reactions and 6 genes.
The model file names no subsystems; reactions are grouped by the subsystem or pathway that their identifiers have in BiGG, VMH, KEGG or MetaCyc, so a group may be only a fragment of its pathway.

1. adenylyltransferase and sulfurtransferase MOCS3, EC 2.7.7.80
   Carboxyadenylated-MPT-synthases + PPi → MPT-Synthases + ATP  (cytosol)
   Genes: AEV16910.1

2. thiocarboxylated molybdopterin synthase:cyclic pyranopterin monophosphate sulfurtransferase, EC 2.8.1.12
   Molybdopterin + 2 MPT-Synthases → H2O + 8-amino-2,12,12-trihydroxy-4,4a,5a,6,9,10,11,11a,12,12a-decahydro-[1,3,2]dioxaphosphinino[4',5':5,6]pyrano[3,2-g]pteridine 2-oxide + 2 Thiocarboxylated-MPT-synthases  (cytosol)
   Genes: AEV17254.1

3. rxn41896_c0, EC 2.8.1.12
   8-amino-2,12,12-trihydroxy-4,4a,5a,6,9,10,11,11a,12,12a-decahydro-[1,3,2]dioxaphosphinino[4',5':5,6]pyrano[3,2-g]pteridine 2-oxide + 2 Thiocarboxylated-MPT-synthases + H2O ⇌ Molybdopterin + 2 C-terminal Gly-Gly residue + 4 H+  (cytosol)
   Genes: AEV17254.1

4. ATP:molybdopterin adenylyltransferase, EC 2.7.7.75
   ATP + Molybdopterin ⇌ PPi + 5'-O-{[({[(5aR,8R,9aR)-2-amino-4-oxo-6-sulfanyl-7-sulfido-3,5,5a,8,9a,10-hexahydro-4H-pyrano[3,2-g]pteridin-8-yl]methoxy}phosphinato)oxy]phosphinato}adenosine  (cytosol)
   Genes: AEV15325.1

5. adenylyl-molybdopterin:molybdate molybdate transferase (AMP-forming), EC 2.10.1.1
   Molybdate + 5'-O-{[({[(5aR,8R,9aR)-2-amino-4-oxo-6-sulfanyl-7-sulfido-3,5,5a,8,9a,10-hexahydro-4H-pyrano[3,2-g]pteridin-8-yl]methoxy}phosphinato)oxy]phosphinato}adenosine + H+ → Mo-molybdopterin + H2O + AMP  (cytosol)
   Genes: AEV16837.1

6. rxn45996_c0, EC 4.6.1.17
   H2O + (8S)-3',8-cyclo-7,8-dihydroguanosine 5'-triphosphate ⇌ PPi + 8-amino-2,12,12-trihydroxy-4,4a,5a,6,9,10,11,11a,12,12a-decahydro-[1,3,2]dioxaphosphinino[4',5':5,6]pyrano[3,2-g]pteridine 2-oxide  (cytosol)
   Genes: AEV15063.1

7. rxn45425_c0, EC 4.1.99.22
   A(H2) + S-Adenosyl-L-methionine + GTP ⇌ 5'-Deoxyadenosine + an oxidized electron carrier + (8S)-3',8-cyclo-7,8-dihydroguanosine 5'-triphosphate + L-Methionine + H+  (cytosol)
   Genes: AEV16920.1